One subsystem of AGORA2 Escherichia coli KTE235, a genome-scale metabolic model of Escherichia coli KTE235, version 2.01: 8 reactions and 9 genes.

- (S)-3-hydroxybutanoyl-CoA(4-) <-> (R)-3-hydroxybutanoyl-CoA(4-) in the cytosol. (S)-3-Hydroxybutanoyl-coa[c] 3-epimerase (EC 5.1.2.3), encoded by (A195_RS05845 or A195_RS14210) or (A195_RS05845 or A195_RS14210).
- Acetoacetyl-CoA + Acetate <-> Acetoacetate + Acetyl-CoA in the cytosol. Acetyl-CoA:acetoacetyl-CoA transferase, reversible (EC 2.8.3.8), encoded by (A195_RS14800 or A195_RS17585) and (A195_RS17585 or A195_RS14795).
- Acetate + Butanoyl-CoA <-> Acetyl-CoA + Butyrate in the cytosol. Acetyl-CoA:butyrate-CoA transferase, reversible (EC 2.8.3.8), encoded by (A195_RS14800 or A195_RS17585) and (A195_RS17585 or A195_RS14795).
- Flavin adenine dinucleotide oxidized + glutaryl-CoA(5-) + proton -> crotonoyl-CoA(4-) + Carbon dioxide + Flavin adenine dinucleotide reduced in the cytosol. glutaryl-CoA dehydrogenase (EC 1.3.8.6), no gene assigned.
- crotonoyl-CoA(4-) + proton + Nicotinamide adenine dinucleotide - reduced <-> Butanoyl-CoA + Nicotinamide adenine dinucleotide in the cytosol. acyl-CoA dehydrogenase (butanoyl-CoA) (EC 1.3.8.1), encoded by A195_RS01740.
- D-Malate + Nicotinamide adenine dinucleotide -> Carbon dioxide + Nicotinamide adenine dinucleotide - reduced + Pyruvate in the cytosol. malate decarboxylating oxidoreductase (decarboxylating) (EC 1.1.1.83), encoded by A195_RS17070 and A195_RS17070.
- Water + Nicotinamide adenine dinucleotide + Succinic semialdehyde <-> 2 proton + Nicotinamide adenine dinucleotide - reduced + Succinate in the cytosol. succinate-semialdehyde dehydrogenase (NAD), reversible (EC 1.2.1.16, 1.2.1.24), encoded by A195_RS18500.
- Water + Nicotinamide adenine dinucleotide phosphate + Succinic semialdehyde <-> 2 proton + Nicotinamide adenine dinucleotide phosphate - reduced + Succinate in the cytosol. succinate-semialdehyde dehydrogenase (NADP), reversible (EC 1.2.1.16), encoded by A195_RS12295.

Subsystem: Butanoate metabolism